AGORA2 Staphylococcus aureus PM1: Propanoate metabolism
Organism: Staphylococcus aureus PM1
5 reactions and 7 genes.

reaction | equation | compartment | EC | gene rule | PMID
AACOAT: Acetoacetyl Coenzyme A:Acetate Coa-Transferase | Acetoacetate + ATP + Coenzyme A => Acetoacetyl-CoA + AMP + Diphosphate | cytosol | 6.2.1.16 | (SAPM1_RS04335 or SAPM1_RS09775 or SAPM1_RS12220) and unknown gene | -
OBTFL: 2-Oxobutanoate formate lyase | 2-Oxobutanoate + Coenzyme A => Formate + Propanoyl-CoA | cytosol | 2.3.1.54 | SAPM1_RS12265 | -
PTA2: Phosphate acetyltransferase | hydrogenphosphate + Propanoyl-CoA => Coenzyme A + Propanoyl phosphate | cytosol | 2.3.1.8 | SAPM1_RS09380 | -
PPAKr: Propionate kinase | ADP + Propanoyl phosphate <=> ATP + Propionate | cytosol | 2.7.2.1 | SAPM1_RS02600 | -
ACCOAL: Acetate Coenzyme A Ligase (ADP-Forming) | ATP + Coenzyme A + Propionate => ADP + hydrogenphosphate + Propanoyl-CoA | cytosol | 6.2.1.13 | unknown gene and SAPM1_RS02720 | -